One subsystem of workspaceFinalTests12thSep (franciscozorrilla/Chalmers-iGEM2018), a genome-scale metabolic model of an organism or community that the file does not name: 20 reactions and 27 genes.

- D-fructose 1-phosphate ⇌ D-glyceraldehyde + dihydroxyacetone phosphate in the system. D-fructose 1-phosphate D-glyceraldehyde-3-phosphate-lyase (EC 4.1.2.13), encoded by KQC42685.1. Reaction included by getModelFromHomology
- D-fructose 1,6-bisphosphate ⇌ dihydroxyacetone phosphate + glyceraldehyde 3-phosphate in the system. fructose-bisphosphate aldolase (EC 4.1.2.13), encoded by KQC42685.1. Reaction included by getModelFromHomology
- sedoheptulose 1,7-bisphosphate ⇌ D-erythrose 4-phosphate + dihydroxyacetone phosphate in the system. sedoheptulose 1,7-bisphosphate D-glyceraldehyde-3-phosphate-lyase (EC 4.1.2.13), encoded by KQC42685.1. Reaction included by getModelFromHomology
- glyceraldehyde 3-phosphate + sedoheptulose 7-phosphate ⇌ D-erythrose 4-phosphate + D-fructose 6-phosphate in the system. transaldolase (EC 2.2.1.2), encoded by KQC42432.1 or KQC43839.1. Reaction included by getModelFromHomology
- D-erythrose 4-phosphate + D-xylulose 5-phosphate ⇌ D-fructose 6-phosphate + glyceraldehyde 3-phosphate in the system. transketolase 2 (EC 2.2.1.1), encoded by KQC40682.1 or KQC45526.1. Reaction included by getModelFromHomology
- D-glucose 6-phosphate ⇌ D-fructose 6-phosphate in the system. glucose-6-phosphate isomerase (EC 5.3.1.9), encoded by KQC45597.1. Reaction included by getModelFromHomology
- ATP + D-fructose 6-phosphate → ADP + D-fructose 1,6-bisphosphate + H+ in the system. phosphofructokinase (EC 2.7.1.11), encoded by (KQC43665.1 and KQC41955.1) or KQC41955.1 or KQC43665.1. Reaction included by getModelFromHomology
- D-fructose 1,6-bisphosphate + H2O → D-fructose 6-phosphate + phosphate in the system. fructose-bisphosphatase (EC 3.1.3.11), encoded by KQC42453.1. Reaction included by getModelFromHomology
- D-xylulose 5-phosphate + ribose-5-phosphate ⇌ glyceraldehyde 3-phosphate + sedoheptulose 7-phosphate in the system. transketolase 1 (EC 2.2.1.1), encoded by KQC40682.1 or KQC45526.1. Reaction included by getModelFromHomology
- ATP + sedoheptulose 7-phosphate → ADP + H+ + sedoheptulose 1,7-bisphosphate in the system. phosphofructokinase (s7p) (EC 2.7.1.11), encoded by (KQC43665.1 and KQC41955.1) or KQC41955.1 or KQC43665.1. Reaction included by getModelFromHomology
- 2-deoxy-D-ribose + ATP → 2-deoxy-D-ribose 5-phosphate + ADP + H+ in the system. deoxyribokinase (EC 2.7.1.15), encoded by KQC45239.1. Reaction included by getModelFromHomology
- D-glucose 6-phosphate + NADP(+) → 6-O-phosphono-D-glucono-1,5-lactone + H+ + NADPH in the system. glucose 6-phosphate dehydrogenase (EC 1.1.1.49), encoded by KQC41560.1. Reaction included by getModelFromHomology
- 6-O-phosphono-D-glucono-1,5-lactone + H2O → 6-phospho-D-gluconate + H+ in the system. 6-phosphogluconolactonase (EC 3.1.1.31), encoded by KQC41320.1 or KQC43414.1 or KQC43658.1 or KQC45213.1. Reaction included by getModelFromHomology
- 6-phospho-D-gluconate + NADP(+) → CO2 + D-ribulose 5-phosphate + NADPH in the system. phosphogluconate dehydrogenase (EC 1.1.1.44), encoded by KQC43395.1 or KQC43650.1. Reaction included by getModelFromHomology
- D-ribulose 5-phosphate ⇌ ribose-5-phosphate in the system. ribose-5-phosphate isomerase (EC 5.3.1.6), encoded by KQC41057.1. Reaction included by getModelFromHomology
- alpha-D-ribose 1-phosphate(2-) ⇌ ribose-5-phosphate in the system. phosphopentomutase (EC 5.4.2.2, 5.4.2.7), encoded by KQC41859.1 or KQC42024.1 or KQC42744.1. Reaction included by getModelFromHomology
- ATP + ribose-5-phosphate → AMP + H+ + PRPP in the system. phosphoribosylpyrophosphate synthetase (EC 2.7.6.1), encoded by (KQC45358.1 and KQC41193.1) or KQC41193.1 or KQC42789.1 or KQC43583.1 or KQC44414.1 or KQC45358.1. Reaction included by getModelFromHomology
- D-ribulose 5-phosphate ⇌ D-xylulose 5-phosphate in the system. ribulose 5-phosphate 3-epimerase (EC 5.1.3.1), encoded by KQC43079.1. Reaction included by getModelFromHomology
- D-glucose 6-phosphate ⇌ D-glucose 1-phosphate in the system. phosphoglucomutase (EC 5.4.2.2), encoded by KQC41859.1 or KQC42744.1. Reaction included by getModelFromHomology
- ATP + D-ribose → ADP + H+ + ribose-5-phosphate in the system. ribokinase (EC 2.7.1.15), encoded by KQC45239.1. Reaction included by getModelFromHomology

Subsystem: Pentose phosphate pathway